One subsystem of SRR9205944.asm1 (Gibbons-Lab/2021_microbiome_course_data), a genome-scale metabolic model of an organism or community that the file does not name: 4 reactions and 4 genes.
The model file names no subsystems; reactions are grouped by the subsystem or pathway that their identifiers have in BiGG, VMH, KEGG or MetaCyc, so a group may be only a fragment of its pathway.

- FMN C17H19N4O9P + H+ + NADPH -> Flavin mononucleotide reduced C17H21N4O9P + NADP+ in the cytosol. FMN reductase  NADPH dependent, encoded by k141_113_84. MetaNetX MNXR99608.
- 2 H+ [cytosol] + Menaquinol 7 [cytosol] + 0.5 O2 [cytosol] -> H2O [cytosol] + 2 H+ [extracellular space] + Menaquinone 7 [cytosol]. Menaquinol oxidase  71 protons, encoded by k141_41_64. MetaNetX MNXR97037.
- H+ + Menaquinone 7 + NADH -> Menaquinol 7 + NAD+ in the cytosol. NADH dehydrogenase  Menaquinone 7  no proton, encoded by k141_117_25. Rhea 35559, 35560; MetaNetX MNXR101871.
- 2 H+ [cytosol] + Menaquinol 7 [cytosol] + Nitrate [cytosol] -> H2O [cytosol] + 2 H+ [extracellular space] + Menaquinone 7 [cytosol] + Nitrite [cytosol]. Nitrate reductase, encoded by k141_97_7. MetaNetX MNXR102059.

Genes: k141_41_64, k141_113_84, k141_117_25, k141_97_7

Subsystem: Membrane bioenergetics